One subsystem of KBase model GCF_000195315.1, a genome-scale metabolic model of Coriobacterium glomerans PW2: 4 reactions and 5 genes.
The model file names no subsystems; reactions are grouped by the subsystem or pathway that their identifiers have in BiGG, VMH, KEGG or MetaCyc, so a group may be only a fragment of its pathway.

reaction | equation | compartment | EC | gene rule | PMID
(R)-Glycerate:NAD+ oxidoreductase | NAD + Glycerate <-> NADH + H+ + Tartronate semialdehyde | cytosol | 1.1.1.60 | CORGL_RS05600 and CORGL_RS06870 | -
(R)-Glycerate:NADP+ oxidoreductase | NADP + Glycerate <-> NADPH + H+ + Tartronate semialdehyde | cytosol | 1.1.1.60 | CORGL_RS05600 and CORGL_RS06870 | -
4-hydroxy-2-oxoglutarate glyoxylate-lyase (pyruvate-forming) | 4-Hydroxy-2-oxoglutarate <-> Pyruvate + Glyoxalate | cytosol | 4.1.3.16, 4.1.3.42 | CORGL_RS03540 and CORGL_RS02970 | -
2-Phosphoglycolate phosphohydrolase | H2O + 2-Phosphoglycolate -> Phosphate + Glycolate | cytosol | 3.1.3.18 | CORGL_RS00680 | -

Subsystem: Glyoxylate and dicarboxylate metabolism